Path2Models BMID000000141720: Chloroalkane and chloroalkene degradation
Organism: Pseudoalteromonas atlantica (strain T6c / ATCC BAA-1087)
12 reactions and 12 genes.
The model assigns no subsystems; reactions are grouped by the KEGG pathway of their KEGG reaction, so a group may be only a fragment of its pathway. Arrows are two-way because the pipeline did not curate directions.

1. trans-1,3-Dichloropropene chlorohydrolase, EC 3.8.1.5
   H2O + (E)-1,3-dichloropropene <=> H(+) + Cl(-) + 3-chloroprop-2-en-1-ol  (intracellular)
   Genes: Patl_1915

2. trans-3-Chloro-2-propene-1-ol:NAD+ oxidoreductase, EC 1.1.1.1
   H(+) + NADH(2-) + trans-3-Chloroallyl aldehyde <=> 3-chloroprop-2-en-1-ol + NAD(+)  (intracellular)
   Genes: Patl_0425 or Patl_1438 or Patl_1481 or Patl_1829

3. cis-3-chloro-2-propene-1-ol:NAD+ oxidoreductase, EC 1.1.1.1
   H(+) + NADH(2-) + cis-3-Chloroallyl aldehyde <=> cis-3-chloroprop-2-en-1-ol + NAD(+)  (intracellular)
   Genes: Patl_0425 or Patl_1438 or Patl_1481 or Patl_1829

4. cis-1,3-Dichloropropene chlorohydrolase, EC 3.8.1.5
   H2O + (Z)-1,3-dichloropropene <=> H(+) + Cl(-) + cis-3-chloroprop-2-en-1-ol  (intracellular)
   Genes: Patl_1915

5. Chloroacetic acid halidohydrolase, EC 3.8.1.10, 3.8.1.2, 3.8.1.3, 3.8.1.9
   H(+) + glycolate + Cl(-) <=> chloroacetate + H2O  (intracellular)
   Genes: Patl_0275 or MetaCyc_GHGT_281_MONOMER

6. Chloroacetaldehyde:NAD+ oxidoreductase, EC 1.2.1.-, 1.2.1.3
   2 H(+) + NADH(2-) + chloroacetate <=> chloroacetaldehyde + H2O + NAD(+)  (intracellular)
   Genes: Patl_1874 or Patl_3760

7. 2-chloroethanol:cytochrome c oxidoreductase, EC 1.1.2.8
   2 H(+) + chloroacetaldehyde + 2 ferrocytochrome c <=> 2 ferricytochrome c + 2-chloroethanol  (intracellular)
   Genes: Patl_1855

8. 1,2-Dichloroethane halidohydrolase, EC 3.8.1.5
   H2O + 1,2-dichloroethane <=> H(+) + 2-chloroethanol + Cl(-)  (intracellular)
   Genes: Patl_1915 or MetaCyc_GHGT_1949_MONOMER

9. 2-chloroethanol:cytochrome c oxidoreductase, EC 1.1.2.7
   2 H(+) + 2 a reduced cytochrome cL + chloroacetaldehyde <=> 2-chloroethanol + 2 Cytochrome cL  (intracellular)
   Genes: Patl_1855

10. Formaldehyde:NAD+ oxidoreductase, EC 1.2.1.22, 1.2.1.24, 1.2.1.3, 1.2.1.32, 1.2.1.46, 1.5.1.12
   H2O + formaldehyde + NAD(+) <=> 2 H(+) + NADH(2-) + formate  (intracellular)
   Genes: Patl_0850

11. R05237, EC 1.2.1.3
   H2O + trans-3-Chloroallyl aldehyde <=> 2 H(+) + 3-chloroacrylate  (intracellular)
   Genes: Patl_1874 or Patl_3760

12. R05238, EC 1.2.1.3
   H2O + cis-3-Chloroallyl aldehyde <=> 2 H(+) + cis-3-Chloroacrylic acid  (intracellular)
   Genes: Patl_1874 or Patl_3760